adenosylcobinamide-GDP biosynthesis from cobyrinate a,c-diamide in an organism or community that the file does not name
Subsystem of 382_genome (pavan-kumar-s/community_modelling), a genome-scale metabolic model of an organism or community that the file does not name. It holds 5 reactions and 2 genes.

- ATP + Cob(I)yrinate diamide <=> Triphosphate + Adenosyl cobyrinate diamide in the cytosol. ATP:cob(I)yrinic acid-a,c-diamide Cobeta-adenosyltransferase (EC 2.5.1.17), encoded by NODE_2_485506_484919.
- ATP + Cobinamide <=> Triphosphate + Adenosyl cobinamide in the cytosol. ATP:cobinamide Cobeta-adenosyltransferase (EC 2.5.1.17), encoded by NODE_2_485506_484919.
- ATP + Cbl <=> Triphosphate + Calomide in the cytosol. ATP:cob(I)alamin Co-beta-adenosyltransferase (EC 2.5.1.17), encoded by NODE_2_485506_484919.
- GTP + Adenosyl cobinamide phosphate <=> PPi + Adenosylcobinamide-GDP in the cytosol. Adenosyl cobinamide phosphate guanyltransferase (EC 2.7.7.62), encoded by NODE_1_598959_598417.
- H2O + ATP + Cbl => PPi + Phosphate + H+ + Calomide in the cytosol. cob(I)alamin adenosyltransferase (EC 2.5.1.17), encoded by NODE_2_485506_484919.